# Porphyrin metabolism - Erwinia sp. LJJL01
KEGG pathway erwl00860
Organism: Erwinia sp. LJJL01 (Prokaryotes > Bacteria > Enterobacteria > Erwinia)
Derived from the reference map by orthology, which does not show that the pathway is active here.
Only part of this genome's gene assignments is listed here.
Class: Metabolism > Metabolism of cofactors and vitamins

## Heme biosynthesis, plants and bacteria, glutamate => heme (module M00121, partly present)
(1) L-Glutamate => L-Glutamyl-tRNA(Glu). tRNA(Glu) + L-Glutamate + ATP <=> L-Glutamyl-tRNA(Glu) + Diphosphate + AMP (R05578, EC 6.1.1.17). Catalysed by glutamyl-tRNA synthetase: gltX (ACLI4M_02930).
(2) L-Glutamyl-tRNA(Glu) => (S)-4-Amino-5-oxopentanoate. L-Glutamyl-tRNA(Glu) + NADPH + H+ <=> (S)-4-Amino-5-oxopentanoate + tRNA(Glu) + NADP+ (R04109, EC 1.2.1.70). Catalysed by glutamyl-tRNA reductase: hemA (ACLI4M_22265).
(3) (S)-4-Amino-5-oxopentanoate => 5-Aminolevulinate. Reaction R02272.
(4) 5-Aminolevulinate => Porphobilinogen. 2 5-Aminolevulinate <=> Porphobilinogen + 2 H2O (R00036, EC 4.2.1.24). Catalysed by porphobilinogen synthase: hemB (ACLI4M_19100).
(5) Porphobilinogen => Hydroxymethylbilane. 4 Porphobilinogen + H2O <=> Hydroxymethylbilane + 4 Ammonia (R00084, EC 2.5.1.61). Catalysed by hydroxymethylbilane synthase: hemC (ACLI4M_10665).
(6) Hydroxymethylbilane => Uroporphyrinogen III. Hydroxymethylbilane <=> Uroporphyrinogen III + H2O (R03165, EC 4.2.1.75). Catalysed by uroporphyrinogen-III synthase: hemD (ACLI4M_10660).
(7) Uroporphyrinogen III => Coproporphyrinogen III. Uroporphyrinogen III <=> Coproporphyrinogen III + 4 CO2 (R03197, EC 4.1.1.37). Catalysed by uroporphyrinogen decarboxylase: hemE (ACLI4M_11040).
(8) Coproporphyrinogen III => Protoporphyrinogen IX. Coproporphyrinogen III + Oxygen <=> Protoporphyrinogen IX + 2 CO2 + 2 H2O (R03220, EC 1.3.3.3). Catalysed by coproporphyrinogen III oxidase: hemF (ACLI4M_03090). Alternatively: Coproporphyrinogen III + 2 S-Adenosyl-L-methionine <=> Protoporphyrinogen IX + 2 CO2 + 2 L-Methionine + 2 5'-Deoxyadenosine (R06895, EC 1.3.98.3). Catalysed by oxygen-independent coproporphyrinogen III oxidase: hemN (ACLI4M_09860).
(9) Protoporphyrinogen IX => Protoporphyrin. Protoporphyrinogen IX + 3 Quinone <=> Protoporphyrin + 3 Hydroquinone (R09489, EC 1.3.5.3). Catalysed by menaquinone-dependent protoporphyrinogen oxidase: hemG (ACLI4M_10865).
(10) Protoporphyrin => Heme. Reaction R00310.

## Siroheme biosynthesis, glutamyl-tRNA => siroheme (module M00846, partly present)
(1) L-Glutamyl-tRNA(Glu) => (S)-4-Amino-5-oxopentanoate. Reaction R04109 (hemA), as in step 2 of module M00121.
(2) (S)-4-Amino-5-oxopentanoate => 5-Aminolevulinate. Reaction R02272.
(3) 5-Aminolevulinate => Porphobilinogen. Reaction R00036 (hemB), as in step 4 of module M00121.
(4) Porphobilinogen => Hydroxymethylbilane. Reaction R00084 (hemC), as in step 5 of module M00121.
(5) Hydroxymethylbilane => Uroporphyrinogen III. Reaction R03165 (hemD), as in step 6 of module M00121.
(6) Uroporphyrinogen III => Precorrin 2. 2 S-Adenosyl-L-methionine + Uroporphyrinogen III <=> 2 S-Adenosyl-L-homocysteine + Precorrin 2 (R03194, EC 2.1.1.107). Catalysed by uroporphyrin-III C-methyltransferase / precorrin-2 dehydrogenase / sirohydrochlorin ferrochelatase: cysG (ACLI4M_04810); uroporphyrin-III C-methyltransferase: hemX (ACLI4M_10655).
(7) Precorrin 2 => Sirohydrochlorin. Precorrin 2 + NAD+ <=> Sirohydrochlorin + NADH + H+ (R03947, EC 1.3.1.76). Catalysed by uroporphyrin-III C-methyltransferase / precorrin-2 dehydrogenase / sirohydrochlorin ferrochelatase: cysG.
(8) Sirohydrochlorin => Siroheme. Siroheme + 2 H+ <=> Fe2+ + Sirohydrochlorin (R02864, EC 4.99.1.4). Catalysed by uroporphyrin-III C-methyltransferase / precorrin-2 dehydrogenase / sirohydrochlorin ferrochelatase: cysG.

## Further reactions
* Cob(II)yrinate a,c diamide => Adenosyl cobyrinate a,c diamide. 2 ATP + 2 Cob(II)yrinate a,c diamide + [Reduced NADPH---hemoprotein reductase] <=> 2 Triphosphate + 2 Adenosyl cobyrinate a,c diamide + [Oxidized NADPH---hemoprotein reductase] (R12184, EC 2.5.1.17). Catalysed by cob(I)alamin adenosyltransferase: cobO (ACLI4M_20060).
* Cob(I)yrinate a,c diamide => Adenosyl cobyrinate a,c diamide. Cob(I)yrinate a,c diamide + ATP <=> Adenosyl cobyrinate a,c diamide + Triphosphate (R05220, EC 2.5.1.17). Catalysed by cob(I)alamin adenosyltransferase: cobO.
* Uroporphyrinogen I => Coproporphyrinogen I. Uroporphyrinogen I <=> Coproporphyrinogen I + 4 CO2 (R04972, EC 4.1.1.37). Catalysed by uroporphyrinogen decarboxylase: hemE.
* Fe2+ => Fe3+. Oxygen + 4 Fe2+ + 4 H+ <=> 4 Fe3+ + 2 H2O (R00078, EC 1.16.3.1). Catalysed by bacterioferritin: bfr (ACLI4M_07845).
* Heme => Heme O. Heme + H2O + trans,trans-Farnesyl diphosphate <=> Heme O + Diphosphate (R07411, EC 2.5.1.141). Catalysed by heme o synthase: cyoE (ACLI4M_15210).
* Cob(I)alamin => Cobamide coenzyme. ATP + Cob(I)alamin <=> Triphosphate + Cobamide coenzyme (R01492, EC 2.5.1.17). Catalysed by cob(I)alamin adenosyltransferase: cobO.
* Cobinamide => Adenosyl cobinamide. ATP + Cobinamide <=> Triphosphate + Adenosyl cobinamide (R07268, EC 2.5.1.17). Catalysed by cob(I)alamin adenosyltransferase: cobO.
